Organism: Escherichia coli
Category: Metabolite Pathway / Metabolic
Propagated by homology from SMP0650377

## Description
The biosynthesis of ursocholic acid, a secondary bile acid, is closely associated with the enzymatic activities encoded by the hdh operon in Clostridium absonum. This operon includes two contiguous genes: hdhA, encoding the 7α-hydroxysteroid dehydrogenase (7α-HSDH), and hdhB, coding for the 7β-hydroxysteroid dehydrogenase (7β-HSDH). The process begins with the enzyme 7α-HSDH, which catalyzes the oxidation of cholic acid (CA) at the 7α-hydroxy position, converting it into a 7-keto intermediate. Subsequently, the 7β-HSDH reduces this keto intermediate, but in a stereoselective manner that introduces a 7β-hydroxy group, resulting in the formation of ursocholic acid. The operon appears to be co-regulated, facilitating a coordinated response to bile acids, with promoter and regulatory sequences identified upstream of hdhA and hdhB. The biosynthetic pathway mediated by this operon exemplifies a stereospecific transformation that alters the aromatic configuration of bile acids, enabling bacteria like C. absonum to produce functionally diverse secondary bile acids such as ursocholic acid, which play pivotal roles in host-microbiome interactions and possess potential therapeutic properties.

Pathway: 3α,5α,7β,21α,24α,28α-hexahydroxy-Isolithocholate secondary bile acid biosynthesis (hdh operon) (SMP0690201)